AGORA2 Staphylococcus aureus subsp aureus CIGC93: Histidine metabolism
Organism: Staphylococcus aureus subsp aureus CIGC93
17 reactions and 17 genes.

reaction | equation | compartment | EC | gene rule | PMID
ATPPRT: ATP phosphoribosyltransferase | ATP + 5-Phospho-alpha-D-ribose 1-diphosphate => Diphosphate + 1-(5-Phosphoribosyl)-ATP | cytosol | 2.4.2.17 | 931460.3.180_1.peg or 931460.3.181_2.peg | -
PRATPP: phosphoribosyl-ATP pyrophosphatase | H2O + 1-(5-Phosphoribosyl)-ATP => H+ + Diphosphate + 1-(5-Phosphoribosyl)-AMP | cytosol | 3.6.1.31 | 931460.3.173_5_4.peg | -
PRAMPC: phosphoribosyl-AMP cyclohydrolase | H2O + 1-(5-Phosphoribosyl)-AMP => 1-(5-Phosphoribosyl)-5-[(5-phosphoribosylamino)methylideneamino]imidazole-4-carboxamide | cytosol | 3.5.4.19 | 931460.3.173_5_4.peg | -
PRMICI: 1-(5-phosphoribosyl)-5-[(5-phosphoribosylamino)methylideneamino)imidazole-4-carboxamide isomerase | 1-(5-Phosphoribosyl)-5-[(5-phosphoribosylamino)methylideneamino]imidazole-4-carboxamide <=> 5-[(5-phospho-1-deoxyribulos-1-ylamino)methylideneamino]-1-(5-phosphoribosyl)imidazole-4-carboxamide | cytosol | 5.3.1.16 | 931460.3.175_6.peg | -
IG3PS: Imidazole-glycerol-3-phosphate synthase | L-glutamine + 5-[(5-phospho-1-deoxyribulos-1-ylamino)methylideneamino]-1-(5-phosphoribosyl)imidazole-4-carboxamide => 5-Amino-1-(5-Phospho-D-ribosyl)imidazole-4-carboxamide + D-erythro-1-(Imidazol-4-yl)glycerol 3-phosphate + L-glutamate + H+ | cytosol | 2.4.2.- | 931460.3.176_7.peg | -
IGPDH: imidazoleglycerol-phosphate dehydratase | D-erythro-1-(Imidazol-4-yl)glycerol 3-phosphate => H2O + 3-(Imidazol-4-yl)-2-oxopropyl phosphate | cytosol | 4.2.1.19 | 931460.3.177_8.peg | -
HSTPTr: Histidinol-phosphate aminotransferase (EC 2.6.1.9) | 2-Oxoglutarate + L-Histidinol phosphate <=> L-glutamate + 3-(Imidazol-4-yl)-2-oxopropyl phosphate | cytosol | 2.6.1.9 | DH42_RS04820 and DH42_RS08215 | -
HISTP: histidinol-phosphatase | H2O + L-Histidinol phosphate => L-Histidinol + phosphate | cytosol | 3.1.3.15 | - | -
HISTD: histidinol dehydrogenase | H2O + L-Histidinol + 2 NAD+ => 3 H+ + L-histidine + 2 NADH | cytosol | 1.1.1.23 | 931460.3.179_15.peg | -
HISD: Histidase | L-histidine => Ammonium + Urocanate | cytosol | 4.3.1.3 | DH42_RS05025 | -
URCN: Urocanase | H2O + Urocanate => 4-Imidazolone-5-propanoate | cytosol | 4.2.1.49 | DH42_RS15380 | -
IZPN: Imidazolonepropionase | 4-Imidazolone-5-propanoate + H2O => N-Formimidoyl-L-glutamate + H+ | cytosol | 3.5.2.7 | DH42_RS15375 | -
FGLU: formimidoylglutamase | N-Formimidoyl-L-glutamate + H2O + H+ => Formamide + L-glutamate | cytosol | 3.5.3.8 | DH42_RS15395 | -
HISTDOX: L-histidinol:NAD+ oxidoreductase | L-Histidinol + NAD+ <=> H+ + L-Histidinal + NADH | cytosol | - | DH42_RS04825 | -
HISTLOX: L-histidinal:NAD+ oxidoreductase | H2O + L-Histidinal + NAD+ => 2 H+ + L-histidine + NADH | cytosol | - | DH42_RS04825 | -
IMACTD: Imidazole Acetaldeyde Dehydrogenase | H2O + imidazole-4-acetaldehyde + NAD+ => 2 H+ + imidazol-4-ylacetate + NADH | cytosol | 1.2.1.3 | DH42_RS13735 or DH42_RS14360 | -
INHINDH: iad[c] amidohydrolase | H2O + Indole-3-acetamide => indole-3-acetate + Ammonium | cytosol | 3.5.1.4 | DH42_RS13910 | -

Genes: 931460.3.180_1.peg, 931460.3.181_2.peg, DH42_RS15395, DH42_RS05025, 931460.3.179_15.peg, DH42_RS04825, DH42_RS04820, DH42_RS08215, 931460.3.176_7.peg, 931460.3.177_8.peg, DH42_RS13735, DH42_RS14360, DH42_RS13910, DH42_RS15375, 931460.3.173_5_4.peg, 931460.3.175_6.peg, DH42_RS15380